One subsystem of Paracoccus_lumpedNitrification_completeMedia (Riemer1818/cattlelyst_models_2021), a genome-scale metabolic model of Paracoccus denitrificans: 4 reactions and 7 genes.
The model file names no subsystems; reactions are grouped by the subsystem or pathway that their identifiers have in BiGG, VMH, KEGG or MetaCyc, so a group may be only a fragment of its pathway.

reaction | equation | compartment | EC | gene rule | PMID
ATP:acetate phosphotransferase | ATP + Acetate <=> ADP + Acetylphosphate | cytosol_0 | 2.7.2.1, 2.7.2.15 | fig|266.10.peg.902 | -
acetyl CoA phosphate acetyltransferase | Phosphate + Acetyl-CoA <=> CoA + Acetylphosphate | cytosol_0 | 2.3.1.8 | fig|266.10.peg.3408 or fig|266.10.peg.1156 or fig|266.10.peg.189 or fig|266.10.peg.901 | -
acetyl phosphate sulfite S acetyltransferase acyl phosphate hydrolysing 2 oxoethyl forming | Phosphate + Sulfoacetaldehyde <=> Sulfite + Acetylphosphate | cytosol_0 | 2.3.3.15 | fig|266.10.peg.1894 | -
L-arginine:taurine amidinotransferase | L-Arginine + Taurine <=> Ornithine + Taurocyamine | cytosol_0 | 2.1.4.1 | fig|266.10.peg.2384 | -

Genes: fig|266.10.peg.902, fig|266.10.peg.2384, fig|266.10.peg.3408, fig|266.10.peg.1156, fig|266.10.peg.189, fig|266.10.peg.901, fig|266.10.peg.1894

Subsystem: Taurine and hypotaurine metabolism